A KEGG organism pathway
Organism: Halovivax ruber (Prokaryotes > Archaea > Methanobacteriota > Halovivax)
The steps and any description are KEGG's general ones. This genome's genes are matched to them by orthology.

Reaction sequence 1
(1) 3-Methyl-2-oxobutanoic acid => 2-Dehydropantoate. 5,10-Methylenetetrahydrofolate + 3-Methyl-2-oxobutanoic acid + H2O <=> Tetrahydrofolate + 2-Dehydropantoate (R01226, EC 2.1.2.11). Catalysed by 3-methyl-2-oxobutanoate hydroxymethyltransferase: Halru_1770.
(2) 2-Dehydropantoate => (R)-Pantoate. (R)-Pantoate + NADP+ <=> 2-Dehydropantoate + NADPH + H+ (R02472, EC 1.1.1.169). Catalysed by 2-dehydropantoate 2-reductase: Halru_3092.
(3) (R)-Pantoate => (R)-4-Phosphopantoate. ATP + (R)-Pantoate <=> ADP + (R)-4-Phosphopantoate (R09378, EC 2.7.1.169). Catalysed by pantoate kinase: Halru_1154.
(4) (R)-4-Phosphopantoate => D-4'-Phosphopantothenate. ATP + (R)-4-Phosphopantoate + beta-Alanine <=> AMP + Diphosphate + D-4'-Phosphopantothenate (R09379, EC 6.3.2.36). Catalysed by 4-phosphopantoate---beta-alanine ligase: Halru_1152.
(5) D-4'-Phosphopantothenate => (R)-4'-Phosphopantothenoyl-L-cysteine. CTP + D-4'-Phosphopantothenate + L-Cysteine <=> CMP + Diphosphate + (R)-4'-Phosphopantothenoyl-L-cysteine (R04231, EC 6.3.2.5). Catalysed by phosphopantothenoylcysteine decarboxylase / phosphopantothenate---cysteine ligase: Halru_1081.
(6) (R)-4'-Phosphopantothenoyl-L-cysteine => Pantetheine 4'-phosphate. (R)-4'-Phosphopantothenoyl-L-cysteine <=> Pantetheine 4'-phosphate + CO2 (R03269, EC 4.1.1.36). Catalysed by phosphopantothenoylcysteine decarboxylase / phosphopantothenate---cysteine ligase: Halru_1081.
(7) Pantetheine 4'-phosphate => Dephospho-CoA. ATP + Pantetheine 4'-phosphate <=> Diphosphate + Dephospho-CoA (R03035, EC 2.7.7.3). Catalysed by pantetheine-phosphate adenylyltransferase: Halru_2177.
(8) Dephospho-CoA => CoA. GTP + Dephospho-CoA <=> GDP + CoA (R12608, EC 2.7.1.237). Catalysed by GTP-dependent dephospho-CoA kinase: Halru_2544.

Reaction sequence 2
(1) 5-Amino-6-(1-D-ribitylamino)uracil => 5-Amino-5-(4-hydroxybenzyl)-6-(D-ribitylimino)-5,6-dihydrouracil. 5-Amino-6-(1-D-ribitylamino)uracil + L-Tyrosine + S-Adenosyl-L-methionine <=> 5-Amino-5-(4-hydroxybenzyl)-6-(D-ribitylimino)-5,6-dihydrouracil + Iminoglycine + L-Methionine + 5'-Deoxyadenosine (R12161, EC 2.5.1.147). Catalysed by 5-amino-6-(D-ribitylamino)uracil---L-tyrosine 4-hydroxyphenyl transferase: Halru_2256.
(2) 5-Amino-5-(4-hydroxybenzyl)-6-(D-ribitylimino)-5,6-dihydrouracil => 7,8-Didemethyl-8-hydroxy-5-deazariboflavin. 5-Amino-5-(4-hydroxybenzyl)-6-(D-ribitylimino)-5,6-dihydrouracil + S-Adenosyl-L-methionine <=> 7,8-Didemethyl-8-hydroxy-5-deazariboflavin + Ammonia + L-Methionine + 5'-Deoxyadenosine (R12162, EC 4.3.1.32). Catalysed by 7,8-didemethyl-8-hydroxy-5-deazariboflavin synthase: Halru_0972.
(3) New starting compound: (2S)-2-Phospholactate => (2S)-Lactyl-2-diphospho-5'-guanosine. (2S)-2-Phospholactate + GTP <=> (2S)-Lactyl-2-diphospho-5'-guanosine + Diphosphate (R09397, EC 2.7.7.68). Catalysed by 2-phospho-L-lactate/phosphoenolpyruvate guanylyltransferase: Halru_0971.
(4) (2S)-Lactyl-2-diphospho-5'-guanosine + 7,8-Didemethyl-8-hydroxy-5-deazariboflavin => Coenzyme F420-0. 7,8-Didemethyl-8-hydroxy-5-deazariboflavin + (2S)-Lactyl-2-diphospho-5'-guanosine <=> Coenzyme F420-0 + GMP (R09398, EC 2.7.8.28). Catalysed by LPPG:FO 2-phospho-L-lactate transferase: Halru_1715.
(5) Coenzyme F420-0 => Coenzyme F420-1. Coenzyme F420-0 + GTP + L-Glutamate <=> Coenzyme F420-1 + GDP + Orthophosphate (R09399, EC 6.3.2.31). Catalysed by coenzyme F420-0:L-glutamate ligase / coenzyme F420-1:gamma-L-glutamate ligase: Halru_2720.
(6) Coenzyme F420-1 => Coenzyme F420. Coenzyme F420-1 + GTP + L-Glutamate <=> Coenzyme F420 + GDP + Orthophosphate (R09400, EC 6.3.2.34). Catalysed by coenzyme F420-0:L-glutamate ligase / coenzyme F420-1:gamma-L-glutamate ligase: Halru_2720.

Reaction sequence 3
(1) UMP <=> UDP. ATP + UMP <=> ADP + UDP (R00158, EC 2.7.4.22). Catalysed by uridylate kinase: Halru_2780.
(2) UDP <=> UTP. ATP + UDP <=> ADP + UTP (R00156, EC 2.7.4.6). Catalysed by nucleoside-diphosphate kinase: Halru_1728.
(3) UTP => CTP. ATP + UTP + Ammonia <=> ADP + Orthophosphate + CTP (R00571, EC 6.3.4.2). Catalysed by CTP synthase: Halru_0672. Alternatively: ATP + UTP + L-Glutamine + H2O <=> ADP + Orthophosphate + CTP + L-Glutamate (R00573, EC 6.3.4.2). Catalysed by CTP synthase: Halru_0672.
(4) CTP <=> CDP. ATP + CDP <=> ADP + CTP (R00570, EC 2.7.4.6). Catalysed by nucleoside-diphosphate kinase: Halru_1728.

Reaction sequence 4
(1) GTP => (8S)-3',8-Cyclo-7,8-dihydroguanosine 5'-triphosphate. GTP + S-Adenosyl-L-methionine + Reduced acceptor <=> (8S)-3',8-Cyclo-7,8-dihydroguanosine 5'-triphosphate + 5'-Deoxyadenosine + L-Methionine + Acceptor (R09394, EC 4.1.99.22). Catalysed by GTP 3',8-cyclase: Halru_1758.
(2) (8S)-3',8-Cyclo-7,8-dihydroguanosine 5'-triphosphate => Precursor Z. (8S)-3',8-Cyclo-7,8-dihydroguanosine 5'-triphosphate + H2O <=> Precursor Z + Diphosphate (R11372, EC 4.6.1.17). Catalysed by cyclic pyranopterin monophosphate synthase: Halru_2156.
(3) Precursor Z => Molybdopterin. Precursor Z + 2 Thiocarboxy-[sulfur-carrier protein] <=> Molybdopterin + 2 Sulfur-carrier protein (R09395, EC 2.8.1.12). Catalysed by molybdopterin synthase catalytic subunit: Halru_0119.
(4) Molybdopterin => Adenylated molybdopterin. ATP + Molybdopterin <=> Diphosphate + Adenylated molybdopterin (R09726, EC 2.7.7.75). Catalysed by molybdopterin adenylyltransferase: Halru_0668, Halru_2792.
(5) Adenylated molybdopterin => Molybdoenzyme molybdenum cofactor. Adenylated molybdopterin + Molybdate <=> Molybdoenzyme molybdenum cofactor + AMP + H2O (R09735, EC 2.10.1.1). Catalysed by molybdopterin molybdotransferase: Halru_2202.

Reaction sequence 5 (genes listed for only part of it)
(1) Glycine + NAD+ => ADP-5-ethyl-4-methylthiazole-2-carboxylate. NAD+ + Glycine + Hydrogen sulfide <=> Nicotinamide + ADP-5-ethyl-4-methylthiazole-2-carboxylate + 3 H2O (R12026, EC 2.4.2.59). Catalysed by sulfide-dependent adenosine diphosphate thiazole synthase: Halru_1150.
(2) ADP-5-ethyl-4-methylthiazole-2-carboxylate => 2-(2-Carboxy-4-methylthiazol-5-yl)ethyl phosphate. Reaction R10711. No gene is listed for this step.
(3) New starting compound: Aminoimidazole ribotide => 4-Amino-2-methyl-5-(phosphooxymethyl)pyrimidine. Aminoimidazole ribotide + S-Adenosyl-L-methionine <=> 4-Amino-2-methyl-5-(phosphooxymethyl)pyrimidine + 5'-Deoxyadenosine + L-Methionine + Formate + CO (R03472, EC 4.1.99.17). Catalysed by phosphomethylpyrimidine synthase: Halru_0933.
(4) 4-Amino-2-methyl-5-(phosphooxymethyl)pyrimidine => 4-Amino-5-hydroxymethyl-2-methylpyrimidine diphosphate. ATP + 4-Amino-2-methyl-5-(phosphooxymethyl)pyrimidine <=> ADP + 4-Amino-5-hydroxymethyl-2-methylpyrimidine diphosphate (R04509, EC 2.7.4.7). Catalysed by hydroxymethylpyrimidine kinase / phosphomethylpyrimidine kinase / thiamine-phosphate diphosphorylase: Halru_0512.
(5) 4-Amino-5-hydroxymethyl-2-methylpyrimidine diphosphate + 2-(2-Carboxy-4-methylthiazol-5-yl)ethyl phosphate => Thiamin monophosphate. 4-Amino-5-hydroxymethyl-2-methylpyrimidine diphosphate + 2-(2-Carboxy-4-methylthiazol-5-yl)ethyl phosphate <=> Thiamin monophosphate + Diphosphate + CO2 (R10712, EC 2.5.1.3). Catalysed by thiamine-phosphate pyrophosphorylase: Halru_1512; hydroxymethylpyrimidine kinase / phosphomethylpyrimidine kinase / thiamine-phosphate diphosphorylase: Halru_0512.
(6) Thiamin monophosphate => Thiamin diphosphate. ATP + Thiamin monophosphate <=> ADP + Thiamin diphosphate (R00617, EC 2.7.4.16). Catalysed by thiamine-monophosphate kinase: Halru_0115.

Reaction sequence 6
(1) IMP => N6-(1,2-Dicarboxyethyl)-AMP. GTP + IMP + L-Aspartate <=> GDP + Orthophosphate + N6-(1,2-Dicarboxyethyl)-AMP (R01135, EC 6.3.4.4). Catalysed by adenylosuccinate synthase: Halru_0752, Halru_3136.
(2) N6-(1,2-Dicarboxyethyl)-AMP => AMP. N6-(1,2-Dicarboxyethyl)-AMP <=> Fumarate + AMP (R01083, EC 4.3.2.2). Catalysed by adenylosuccinate lyase: Halru_0651.
(3) AMP => ADP. ATP + AMP <=> 2 ADP (R00127, EC 2.7.4.3). Catalysed by adenylate kinase: Halru_1932; adenylate kinase: Halru_1698.
(4) ADP => ATP. ATP + NDP <=> ADP + Nucleoside triphosphate (R00331, EC 2.7.4.6). Catalysed by nucleoside-diphosphate kinase: Halru_1728.

Reaction sequence 7 (genes listed for only part of it)
(1) L-Glutamate => L-Glutamyl-tRNA(Glu). tRNA(Glu) + L-Glutamate + ATP <=> L-Glutamyl-tRNA(Glu) + Diphosphate + AMP (R05578, EC 6.1.1.17). Catalysed by glutamyl-tRNA synthetase: Halru_1735.
(2) L-Glutamyl-tRNA(Glu) => (S)-4-Amino-5-oxopentanoate. L-Glutamyl-tRNA(Glu) + NADPH + H+ <=> (S)-4-Amino-5-oxopentanoate + tRNA(Glu) + NADP+ (R04109, EC 1.2.1.70). Catalysed by glutamyl-tRNA reductase: Halru_2197.
(3) (S)-4-Amino-5-oxopentanoate => 5-Aminolevulinate. 5-Aminolevulinate <=> (S)-4-Amino-5-oxopentanoate (R02272, EC 5.4.3.8). Catalysed by glutamate-1-semialdehyde 2,1-aminomutase: Halru_3081.
(4) 5-Aminolevulinate => Porphobilinogen. 2 5-Aminolevulinate <=> Porphobilinogen + 2 H2O (R00036, EC 4.2.1.24). Catalysed by porphobilinogen synthase: Halru_3079.
(5) Porphobilinogen => Hydroxymethylbilane. 4 Porphobilinogen + H2O <=> Hydroxymethylbilane + 4 Ammonia (R00084, EC 2.5.1.61). Catalysed by hydroxymethylbilane synthase: Halru_3085.
(6) Hydroxymethylbilane => Uroporphyrinogen III. Hydroxymethylbilane <=> Uroporphyrinogen III + H2O (R03165, EC 4.2.1.75). Catalysed by uroporphyrinogen-III synthase: Halru_3086.
(7) Uroporphyrinogen III => Coproporphyrinogen III. Uroporphyrinogen III <=> Coproporphyrinogen III + 4 CO2 (R03197, EC 4.1.1.37). Catalysed by uroporphyrinogen decarboxylase: Halru_2943.
(8) Coproporphyrinogen III => Protoporphyrinogen IX. Reaction R03220 or R06895. No gene is listed for this step.
(9) Protoporphyrinogen IX => Protoporphyrin. Protoporphyrinogen IX + 3 Oxygen <=> Protoporphyrin + 3 Hydrogen peroxide (R03222, EC 1.3.3.4). Catalysed by protoporphyrinogen/coproporphyrinogen III oxidase: Halru_2941. Alternatively: Protoporphyrinogen IX + 3 Quinone <=> Protoporphyrin + 3 Hydroquinone (R09489, EC 1.3.5.3). Catalysed by menaquinone-dependent protoporphyrinogen oxidase: Halru_0890, Halru_2443.
(10) Protoporphyrin => Heme. Protoporphyrin + Fe2+ <=> Heme + 2 H+ (R00310, EC 4.98.1.1). Catalysed by protoporphyrin/coproporphyrin ferrochelatase: Halru_2942.

Reaction sequence 8
(1) L-Glutamyl-tRNA(Glu) => (S)-4-Amino-5-oxopentanoate. Reaction R04109 (Halru_2197), as in step 2 of reaction sequence 7.
(2) (S)-4-Amino-5-oxopentanoate => 5-Aminolevulinate. Reaction R02272 (Halru_3081), as in step 3 of reaction sequence 7.
(3) 5-Aminolevulinate => Porphobilinogen. Reaction R00036 (Halru_3079), as in step 4 of reaction sequence 7.
(4) Porphobilinogen => Hydroxymethylbilane. Reaction R00084 (Halru_3085), as in step 5 of reaction sequence 7.
(5) Hydroxymethylbilane => Uroporphyrinogen III. Reaction R03165 (Halru_3086), as in step 6 of reaction sequence 7.
(6) Uroporphyrinogen III => Coproporphyrinogen III. Reaction R03197 (Halru_2943), as in step 7 of reaction sequence 7.
(7) Coproporphyrinogen III => Coproporphyrin III. Coproporphyrinogen III + 3 Oxygen <=> Coproporphyrin III + 3 Hydrogen peroxide (R04178, EC 1.3.3.15). Catalysed by protoporphyrinogen/coproporphyrinogen III oxidase: Halru_2941.
(8) Coproporphyrin III => Fe-coproporphyrin III. Fe-coproporphyrin III + 2 H+ <=> Coproporphyrin III + Fe2+ (R11329, EC 4.99.1.9). Catalysed by protoporphyrin/coproporphyrin ferrochelatase: Halru_2942.
(9) Fe-coproporphyrin III => Heme. Fe-coproporphyrin III + 2 Hydrogen peroxide <=> Heme + 2 CO2 + 4 H2O (R11522, EC 1.3.98.5). Catalysed by hydrogen peroxide-dependent heme synthase: Halru_2776.

Reaction sequence 9 (genes listed for only part of it)
(1) L-Glutamine => Carbamoyl phosphate. 2 ATP + L-Glutamine + HCO3- + H2O <=> 2 ADP + Orthophosphate + L-Glutamate + Carbamoyl phosphate (R00575, EC 6.3.5.5). Catalysed by carbamoyl-phosphate synthase large subunit: Halru_2319; carbamoyl-phosphate synthase small subunit: Halru_0656.
(2) Carbamoyl phosphate => N-Carbamoyl-L-aspartate. Carbamoyl phosphate + L-Aspartate <=> Orthophosphate + N-Carbamoyl-L-aspartate (R01397, EC 2.1.3.2). Catalysed by aspartate carbamoyltransferase catalytic subunit: Halru_1411; aspartate carbamoyltransferase regulatory subunit: Halru_1410.
(3) N-Carbamoyl-L-aspartate => (S)-Dihydroorotate. Reaction R01993. No gene is listed for this step.
(4) (S)-Dihydroorotate => Orotate. (S)-Dihydroorotate + Quinone <=> Orotate + Hydroquinone (R01868, EC 1.3.5.2). Catalysed by dihydroorotate dehydrogenase: Halru_1598.
(5) Orotate + 5-Phospho-alpha-D-ribose 1-diphosphate => Orotidine 5'-phosphate. Orotidine 5'-phosphate + Diphosphate <=> Orotate + 5-Phospho-alpha-D-ribose 1-diphosphate (R01870, EC 2.4.2.10). Catalysed by orotate phosphoribosyltransferase: Halru_2248.
(6) Orotidine 5'-phosphate => UMP. Orotidine 5'-phosphate <=> UMP + CO2 (R00965, EC 4.1.1.23). Catalysed by orotidine-5'-phosphate decarboxylase: Halru_2078.

Reaction sequence 10 (genes listed for only part of it)
(1) Chorismate <=> Isochorismate (R01717, EC 5.4.4.2). Catalysed by menaquinone-specific isochorismate synthase: Halru_1339.
(2) Isochorismate => 2-Succinyl-5-enolpyruvyl-6-hydroxy-3-cyclohexene-1-carboxylate. Isochorismate + 2-Oxoglutarate <=> 2-Succinyl-5-enolpyruvyl-6-hydroxy-3-cyclohexene-1-carboxylate + CO2 (R08165, EC 2.2.1.9). Catalysed by 2-succinyl-5-enolpyruvyl-6-hydroxy-3-cyclohexene-1-carboxylate synthase: Halru_1338.
(3) 2-Succinyl-5-enolpyruvyl-6-hydroxy-3-cyclohexene-1-carboxylate => (1R,6R)-6-Hydroxy-2-succinylcyclohexa-2,4-diene-1-carboxylate. Reaction R08166. No gene is listed for this step.
(4) (1R,6R)-6-Hydroxy-2-succinylcyclohexa-2,4-diene-1-carboxylate => 2-Succinylbenzoate. Reaction R04031. No gene is listed for this step.
(5) 2-Succinylbenzoate => 2-Succinylbenzoyl-CoA. ATP + 2-Succinylbenzoate + CoA <=> AMP + Diphosphate + 2-Succinylbenzoyl-CoA (R04030, EC 6.2.1.26). Catalysed by o-succinylbenzoate---CoA ligase: Halru_1333.
(6) 2-Succinylbenzoyl-CoA => 1,4-Dihydroxy-2-naphthoyl-CoA. 2-Succinylbenzoyl-CoA <=> 1,4-Dihydroxy-2-naphthoyl-CoA + H2O (R07263, EC 4.1.3.36). Catalysed by naphthoate synthase: Halru_1336.
(7) 1,4-Dihydroxy-2-naphthoyl-CoA => 1,4-Dihydroxy-2-naphthoate. Reaction R07262. No gene is listed for this step.
(8) 1,4-Dihydroxy-2-naphthoate + all-trans-Polyprenyl diphosphate => Demethylmenaquinol. all-trans-Polyprenyl diphosphate + 1,4-Dihydroxy-2-naphthoate <=> Demethylmenaquinol + Diphosphate + CO2 (R10757, EC 2.5.1.74). Catalysed by 1,4-dihydroxy-2-naphthoate polyprenyltransferase: Halru_1335, Halru_1804.
(9) Demethylmenaquinol => Menaquinol. Reaction R09736. No gene is listed for this step.

Reaction sequence 11 (genes listed for only part of it)
(1) Cob(II)yrinate a,c diamide => Adenosyl cobyrinate a,c diamide. 2 ATP + 2 Cob(II)yrinate a,c diamide + [Reduced NADPH---hemoprotein reductase] <=> 2 Triphosphate + 2 Adenosyl cobyrinate a,c diamide + [Oxidized NADPH---hemoprotein reductase] (R12184, EC 2.5.1.17). Catalysed by cob(I)alamin adenosyltransferase: Halru_1652; cob(I)alamin adenosyltransferase: Halru_1519.
(2) Adenosyl cobyrinate a,c diamide => Adenosyl cobyrinate hexaamide. Adenosyl cobyrinate a,c diamide + 4 L-Glutamine + 4 ATP + 4 H2O <=> Adenosyl cobyrinate hexaamide + 4 L-Glutamate + 4 Orthophosphate + 4 ADP (R05225, EC 6.3.5.10). Catalysed by adenosylcobyric acid synthase: Halru_1522.
(3) Adenosyl cobyrinate hexaamide => Adenosyl cobinamide. ATP + Adenosyl cobyrinate hexaamide + (R)-1-Aminopropan-2-ol <=> ADP + Orthophosphate + Adenosyl cobinamide (R07302, EC 6.3.1.10). Catalysed by adenosylcobinamide-phosphate synthase: Halru_2353.
(4) Adenosyl cobinamide => Adenosyl cobinamide phosphate. Reaction R05221 or R06558. No gene is listed for this step.
* Alternative to steps 3-4: Adenosyl cobyrinate hexaamide => Adenosyl cobinamide phosphate. Adenosyl cobyrinate hexaamide + D-1-Aminopropan-2-ol O-phosphate + ATP <=> Adenosyl cobinamide phosphate + ADP + Orthophosphate (R06529, EC 6.3.1.10). Catalysed by adenosylcobinamide-phosphate synthase: Halru_2353.
(5) Adenosyl cobinamide phosphate => Adenosine-GDP-cobinamide. Reaction R05222. No gene is listed for this step.
(6) New starting compound: Dimethylbenzimidazole => N1-(5-Phospho-alpha-D-ribosyl)-5,6-dimethylbenzimidazole. Reaction R04148. No gene is listed for this step.
(7) N1-(5-Phospho-alpha-D-ribosyl)-5,6-dimethylbenzimidazole => alpha-Ribazole. Reaction R04594. No gene is listed for this step.
(8) Adenosine-GDP-cobinamide + alpha-Ribazole => Cobamide coenzyme. Cobamide coenzyme + GMP <=> Adenosine-GDP-cobinamide + alpha-Ribazole (R05223, EC 2.7.8.26). Catalysed by adenosylcobinamide-GDP ribazoletransferase: Halru_2354.

Reaction sequence 12 (genes listed for only part of it)
(1) GTP => 2,5-Diamino-6-(5-phospho-D-ribosylamino)pyrimidin-4(3H)-one. Reaction R00425. No gene is listed for this step.
(2) 2,5-Diamino-6-(5-phospho-D-ribosylamino)pyrimidin-4(3H)-one => 2,5-Diamino-6-(5-phospho-D-ribitylamino)pyrimidin-4(3H)-one. 2,5-Diamino-6-(5-phospho-D-ribosylamino)pyrimidin-4(3H)-one + NADH + H+ <=> 2,5-Diamino-6-(5-phospho-D-ribitylamino)pyrimidin-4(3H)-one + NAD+ (R09375, EC 1.1.1.302). Catalysed by 2,5-diamino-6-(ribosylamino)-4(3H)-pyrimidinone 5'-phosphate reductase: Halru_1572. Alternatively: 2,5-Diamino-6-(5-phospho-D-ribosylamino)pyrimidin-4(3H)-one + NADPH + H+ <=> 2,5-Diamino-6-(5-phospho-D-ribitylamino)pyrimidin-4(3H)-one + NADP+ (R09376, EC 1.1.1.302). Catalysed by 2,5-diamino-6-(ribosylamino)-4(3H)-pyrimidinone 5'-phosphate reductase: Halru_1572.
(3) 2,5-Diamino-6-(5-phospho-D-ribitylamino)pyrimidin-4(3H)-one => 5-Amino-6-(5'-phospho-D-ribitylamino)uracil. Reaction R09377. No gene is listed for this step.
(4) 5-Amino-6-(5'-phospho-D-ribitylamino)uracil => 5-Amino-6-(1-D-ribitylamino)uracil. Reaction R07280. No gene is listed for this step.
(5) New starting compound: D-Ribulose 5-phosphate => L-3,4-Dihydroxybutan-2-one 4-phosphate. D-Ribulose 5-phosphate <=> L-3,4-Dihydroxybutan-2-one 4-phosphate + Formate (R07281, EC 4.1.99.12). Catalysed by 3,4-dihydroxy 2-butanone 4-phosphate synthase: Halru_2254.
(6) 5-Amino-6-(1-D-ribitylamino)uracil + L-3,4-Dihydroxybutan-2-one 4-phosphate => 6,7-Dimethyl-8-(D-ribityl)lumazine. 5-Amino-6-(1-D-ribitylamino)uracil + L-3,4-Dihydroxybutan-2-one 4-phosphate <=> 6,7-Dimethyl-8-(D-ribityl)lumazine + 2 H2O + Orthophosphate (R04457, EC 2.5.1.78). Catalysed by 6,7-dimethyl-8-ribityllumazine synthase: Halru_0808.
(7) 6,7-Dimethyl-8-(D-ribityl)lumazine => Riboflavin. 2 6,7-Dimethyl-8-(D-ribityl)lumazine <=> Riboflavin + 5-Amino-6-(1-D-ribitylamino)uracil (R00066, EC 2.5.1.9). Catalysed by riboflavin synthase: Halru_0270.
(8) Riboflavin => FMN. Reaction R00549. No gene is listed for this step.
(9) FMN => FAD. Reaction R00161. No gene is listed for this step.

Reaction sequence 13 (genes listed for only part of it)
(1) L-Aspartate => Iminoaspartate. L-Aspartate + Oxygen <=> Iminoaspartate + Hydrogen peroxide (R00481, EC 1.4.3.16). Catalysed by L-aspartate oxidase: Halru_1259.
(2) Iminoaspartate => Quinolinate. Quinolinate + 2 H2O + Orthophosphate <=> Iminoaspartate + Glycerone phosphate (R04292, EC 2.5.1.72). Catalysed by quinolinate synthase: Halru_1258.
(3) Quinolinate => Nicotinate D-ribonucleotide. Nicotinate D-ribonucleotide + Diphosphate + CO2 <=> Quinolinate + 5-Phospho-alpha-D-ribose 1-diphosphate (R03348, EC 2.4.2.19). Catalysed by nicotinate-nucleotide pyrophosphorylase (carboxylating): Halru_1261.
(4) Nicotinate D-ribonucleotide => Deamino-NAD+. Reaction R03005. No gene is listed for this step.
(5) Deamino-NAD+ => NAD+. ATP + Deamino-NAD+ + Ammonia <=> AMP + Diphosphate + NAD+ (R00189, EC 6.3.1.5). Catalysed by NAD+ synthase: Halru_0521.

Reaction sequence 14 (genes listed for only part of it)
(1) L-Valine <=> 3-Methyl-2-oxobutanoic acid. L-Valine + 2-Oxoglutarate <=> 3-Methyl-2-oxobutanoic acid + L-Glutamate (R01214, EC 2.6.1.42). Catalysed by branched-chain amino acid aminotransferase: Halru_2252, Halru_2466.
(2) 3-Methyl-2-oxobutanoic acid => 2-Dehydropantoate. Reaction R01226 (Halru_1770), as in step 1 of reaction sequence 1.
(3) 2-Dehydropantoate => (R)-Pantoate. Reaction R02472 (Halru_3092), as in step 2 of reaction sequence 1.
(4) New starting compound: L-Aspartate => beta-Alanine. L-Aspartate <=> beta-Alanine + CO2 (R00489, EC 4.1.1.11). Catalysed by tyrosine decarboxylase / aspartate 1-decarboxylase: Halru_1120.
(5) (R)-Pantoate + beta-Alanine => Pantothenate. Reaction R02473. No gene is listed for this step.

Reaction sequence 15 (genes listed for only part of it)
(1) Tetrahydrofolate => 5,10-Methylenetetrahydrofolate. 5,10-Methylenetetrahydrofolate + Glycine + H2O <=> Tetrahydrofolate + L-Serine (R00945, EC 2.1.2.1). Catalysed by glycine hydroxymethyltransferase: Halru_1783.
(2) 5,10-Methylenetetrahydrofolate <=> 5,10-Methenyltetrahydrofolate. 5,10-Methylenetetrahydrofolate + NADP+ <=> 5,10-Methenyltetrahydrofolate + NADPH (R01220, EC 1.5.1.5). Catalysed by methylenetetrahydrofolate dehydrogenase (NADP+) / methenyltetrahydrofolate cyclohydrolase: Halru_1785.
(3) 5,10-Methenyltetrahydrofolate <=> 10-Formyltetrahydrofolate. 5,10-Methenyltetrahydrofolate + H2O <=> 10-Formyltetrahydrofolate + H+ (R01655, EC 3.5.4.9). Catalysed by methylenetetrahydrofolate dehydrogenase (NADP+) / methenyltetrahydrofolate cyclohydrolase: Halru_1785.
(4) 10-Formyltetrahydrofolate => Tetrahydrofolate. Reaction R00943. No gene is listed for this step.

Reaction sequence 16 (genes listed for only part of it)
(1) Octanoyl-[acp] => [Lipoyl-carrier protein E2]-N6-octanoyl-L-lysine. Reaction R12427. No gene is listed for this step.
(2) [Lipoyl-carrier protein E2]-N6-octanoyl-L-lysine => Enzyme N6-(dihydrolipoyl)lysine. [Lipoyl-carrier protein E2]-N6-octanoyl-L-lysine + [Fe-S] cluster scaffold protein carrying a [4Fe-4S]2+ cluster + 2 S-Adenosyl-L-methionine + 2 Reduced [2Fe-2S] ferredoxin + 8 H+ <=> Enzyme N6-(dihydrolipoyl)lysine + [Fe-S] cluster scaffold protein + 2 Hydrogen sulfide + 4 Fe2+ + 2 L-Methionine + 2 5'-Deoxyadenosine + 2 Oxidized [2Fe-2S] ferredoxin (R12423, EC 2.8.1.8). Catalysed by lipoyl synthase: Halru_0166.
(3) From the substrate of step 1: Octanoyl-[acp] => [Glycine cleavage system H]-N6-octanoyl-L-lysine. Reaction R12428. No gene is listed for this step.
(4) [Glycine cleavage system H]-N6-octanoyl-L-lysine => Dihydrolipoylprotein. [Glycine cleavage system H]-N6-octanoyl-L-lysine + [Fe-S] cluster scaffold protein carrying a [4Fe-4S]2+ cluster + 2 S-Adenosyl-L-methionine + 2 Reduced [2Fe-2S] ferredoxin + 8 H+ <=> Dihydrolipoylprotein + [Fe-S] cluster scaffold protein + 2 Hydrogen sulfide + 4 Fe2+ + 2 L-Methionine + 2 5'-Deoxyadenosine + 2 Oxidized [2Fe-2S] ferredoxin (R12424, EC 2.8.1.8). Catalysed by lipoyl synthase: Halru_0166.

Further reactions
* Cobyrinate => Cob(II)yrinate a,c diamide. Cobyrinate + 2 L-Glutamine + 2 ATP + 2 H2O <=> Cob(II)yrinate a,c diamide + 2 L-Glutamate + 2 ADP + 2 Orthophosphate (R05815, EC 6.3.5.11). Catalysed by cobyrinic acid a,c-diamide synthase: Halru_0647.
* Hydrogenobyrinate => Hydrogenobyrinate a,c diamide. Hydrogenobyrinate + 2 L-Glutamine + 2 ATP + 2 H2O <=> Hydrogenobyrinate a,c diamide + 2 Orthophosphate + 2 L-Glutamate + 2 ADP (R05224, EC 6.3.5.9). Catalysed by cobyrinic acid a,c-diamide synthase: Halru_0647.
* 3-Ketoglutaryl-[acp] methyl ester => 3-Hydroxyglutaryl-[acp] methyl ester. 3-Ketoglutaryl-[acp] methyl ester + NADPH + H+ <=> 3-Hydroxyglutaryl-[acp] methyl ester + NADP+ (R10116, EC 1.1.1.100). Catalysed by 3-oxoacyl-[acyl-carrier protein] reductase: Halru_0432, Halru_2426.
* 3-Ketopimeloyl-[acp] methyl ester => 3-Hydroxypimeloyl-[acp] methyl ester. 3-Ketopimeloyl-[acp] methyl ester + NADPH + H+ <=> 3-Hydroxypimeloyl-[acp] methyl ester + NADP+ (R10120, EC 1.1.1.100). Catalysed by 3-oxoacyl-[acyl-carrier protein] reductase: Halru_0432, Halru_2426.
* Adenylyl-[sulfur-carrier protein] => Thiocarboxy-[sulfur-carrier protein]. [Enzyme]-S-sulfanylcysteine + Adenylyl-[sulfur-carrier protein] + Reduced acceptor <=> AMP + Thiocarboxy-[sulfur-carrier protein] + [Enzyme]-cysteine + Acceptor (R07461, EC 2.8.1.4). Catalysed by tRNA uracil 4-sulfurtransferase: Halru_1417.
* L-Tryptophan => L-Formylkynurenine. L-Tryptophan + Oxygen <=> L-Formylkynurenine (R00678, EC 1.13.11.52). Catalysed by indoleamine 2,3-dioxygenase: Halru_2529.
* 3-Hydroxy-L-kynurenine => 3-Hydroxyanthranilate. 3-Hydroxy-L-kynurenine + H2O <=> 3-Hydroxyanthranilate + L-Alanine (R02668, EC 3.7.1.3). Catalysed by kynureninase: Halru_2528.
* 6-(Hydroxymethyl)-7,8-dihydropterin => Dihydropteroate. 6-(Hydroxymethyl)-7,8-dihydropterin + 4-Aminobenzoate <=> Dihydropteroate + H2O (R03066, EC 2.5.1.15). Catalysed by dihydropteroate synthase: Halru_1371.
* 6-Hydroxymethyl-7,8-dihydropterin diphosphate => Dihydropteroate. 6-Hydroxymethyl-7,8-dihydropterin diphosphate + 4-Aminobenzoate <=> Diphosphate + Dihydropteroate (R03067, EC 2.5.1.15). Catalysed by dihydropteroate synthase: Halru_1371.
* Dihydrofolate <=> Tetrahydrofolate. Tetrahydrofolate + NAD+ <=> Dihydrofolate + NADH + H+ (R00936, EC 1.5.1.3). Catalysed by dihydrofolate reductase: Halru_1456.
* Dihydrofolate <=> Tetrahydrofolate. Tetrahydrofolate + NADP+ <=> Dihydrofolate + NADPH + H+ (R00939, EC 1.5.1.3). Catalysed by dihydrofolate reductase: Halru_1456.
* UDP-glucose => UDP-glucuronate. UDP-glucose + H2O + 2 NAD+ <=> UDP-glucuronate + 2 NADH + 2 H+ (R00286, EC 1.1.1.22). Catalysed by UDPglucose 6-dehydrogenase: Halru_1033.
* Dethiobiotin => Biotin. Dethiobiotin + Sulfur donor + 2 S-Adenosyl-L-methionine + 2 e- + 2 H+ <=> Biotin + 2 L-Methionine + 2 5'-Deoxyadenosine (R01078, EC 2.8.1.6). Catalysed by biotin synthase: Halru_0415.
* L-Tyrosine => Tyramine. L-Tyrosine <=> Tyramine + CO2 (R00736, EC 4.1.1.25). Catalysed by tyrosine decarboxylase / aspartate 1-decarboxylase: Halru_1120.
* 3-Aminopropanal => beta-Alanine. 3-Aminopropanal + NAD+ + H2O <=> beta-Alanine + NADH + H+ (R00904, EC 1.2.1.3). Catalysed by aldehyde dehydrogenase (NAD+): Halru_1057, Halru_1263, Halru_3145.
* Fe-coproporphyrin III => Heme. Fe-coproporphyrin III + 2 S-Adenosyl-L-methionine <=> Heme + 2 CO2 + 2 5'-Deoxyadenosine + 2 L-Methionine (R12002, EC 1.3.98.6). Catalysed by AdoMet-dependent heme synthase: Halru_2990.
* Dihydrolipoylprotein => Enzyme N6-(dihydrolipoyl)lysine. Dihydrolipoylprotein + Lipoyl-carrier protein E2 <=> Glycine cleavage system H + Enzyme N6-(dihydrolipoyl)lysine (R12432, EC 2.3.1.204). Catalysed by lipoyl-[GcvH]:protein N-lipoyltransferase: Halru_0127.
* 2-Methyl-6-solanyl-1,4-benzoquinol => Plastoquinol-9. S-Adenosyl-L-methionine + 2-Methyl-6-solanyl-1,4-benzoquinol <=> S-Adenosyl-L-homocysteine + Plastoquinol-9 (R10709, EC 2.1.1.295). Catalysed by MPBQ/MSBQ methyltransferase: Halru_0646.
* D-Ribose 5-phosphate + D-Glyceraldehyde 3-phosphate + L-Glutamine => Pyridoxal phosphate. D-Ribose 5-phosphate + D-Glyceraldehyde 3-phosphate + L-Glutamine <=> Pyridoxal phosphate + L-Glutamate + 3 H2O + Orthophosphate (R10089, EC 4.3.3.6). Catalysed by pyridoxal 5'-phosphate synthase pdxS subunit: Halru_2183; pyridoxal 5'-phosphate synthase pdxT subunit: Halru_2750.
* 2-Methyl-6-phytylquinol => 2,3-Dimethyl-5-phytylquinol. 2-Methyl-6-phytylquinol + S-Adenosyl-L-methionine <=> 2,3-Dimethyl-5-phytylquinol + S-Adenosyl-L-homocysteine (R07501, EC 2.1.1.295). Catalysed by MPBQ/MSBQ methyltransferase: Halru_0646.
* Heme => Heme O. Heme + H2O + trans,trans-Farnesyl diphosphate <=> Heme O + Diphosphate (R07411, EC 2.5.1.141). Catalysed by heme o synthase: Halru_1249, Halru_2889.
* Heme O => Heme A. Heme O + H2O + 2 Acceptor <=> Heme A + 2 Reduced acceptor (R07412, EC 1.17.99.9). Catalysed by heme a synthase: Halru_1424.
* 4-Methyl-5-(2-phosphooxyethyl)thiazole + 4-Amino-5-hydroxymethyl-2-methylpyrimidine diphosphate => Thiamin monophosphate. 4-Amino-5-hydroxymethyl-2-methylpyrimidine diphosphate + 4-Methyl-5-(2-phosphooxyethyl)thiazole <=> Diphosphate + Thiamin monophosphate (R03223, EC 2.5.1.3). Catalysed by thiamine-phosphate pyrophosphorylase: Halru_1512; hydroxymethylpyrimidine kinase / phosphomethylpyrimidine kinase / thiamine-phosphate diphosphorylase: Halru_0512.
* NAD+ => NADP+. ATP + NAD+ <=> ADP + NADP+ (R00104, EC 2.7.1.23). Catalysed by NAD+ kinase: Halru_0779, Halru_1146.
* Dihydrofolate <=> Folate. Dihydrofolate + NAD+ <=> Folate + NADH + H+ (R02235, EC 1.5.1.3). Catalysed by dihydrofolate reductase: Halru_1456.
* Folate => Tetrahydrofolate. Tetrahydrofolate + 2 NAD+ <=> Folate + 2 NADH + 2 H+ (R00937, EC 1.5.1.3). Catalysed by dihydrofolate reductase: Halru_1456.
* Folate => Tetrahydrofolate. Tetrahydrofolate + 2 NADP+ <=> Folate + 2 NADPH + 2 H+ (R00940, EC 1.5.1.3). Catalysed by dihydrofolate reductase: Halru_1456.
* Dihydrofolate <=> Folate. Dihydrofolate + NADP+ <=> Folate + NADPH + H+ (R02236, EC 1.5.1.3). Catalysed by dihydrofolate reductase: Halru_1456.
* Thiamine => 5-(2-Hydroxyethyl)-4-methylthiazole + 4-Amino-5-hydroxymethyl-2-methylpyrimidine. Thiamine + H2O <=> 4-Amino-5-hydroxymethyl-2-methylpyrimidine + 5-(2-Hydroxyethyl)-4-methylthiazole + H+ (R02133, EC 3.5.99.2). Catalysed by thiaminase (transcriptional activator TenA): Halru_0039.
* 4-Amino-5-hydroxymethyl-2-methylpyrimidine => 4-Amino-2-methyl-5-(phosphooxymethyl)pyrimidine. ATP + 4-Amino-5-hydroxymethyl-2-methylpyrimidine <=> ADP + 4-Amino-2-methyl-5-(phosphooxymethyl)pyrimidine (R03471, EC 2.7.1.49). Catalysed by hydroxymethylpyrimidine kinase / phosphomethylpyrimidine kinase / thiamine-phosphate diphosphorylase: Halru_0512.
* 5-(2-Hydroxyethyl)-4-methylthiazole => 4-Methyl-5-(2-phosphooxyethyl)thiazole. ATP + 5-(2-Hydroxyethyl)-4-methylthiazole <=> ADP + 4-Methyl-5-(2-phosphooxyethyl)thiazole (R04448, EC 2.7.1.50). Catalysed by hydroxyethylthiazole kinase: Halru_1513.
* Enzyme N6-(dihydrolipoyl)lysine <=> Enzyme N6-(lipoyl)lysine. Enzyme N6-(dihydrolipoyl)lysine + NAD+ <=> Enzyme N6-(lipoyl)lysine + NADH + H+ (R07618, EC 1.8.1.4). Catalysed by dihydrolipoyl dehydrogenase: Halru_0171.
* L-Methionine => S-Adenosyl-L-methionine. Orthophosphate + Diphosphate + S-Adenosyl-L-methionine <=> ATP + L-Methionine + H2O (R00177, EC 2.5.1.6). Catalysed by S-adenosylmethionine synthetase: Halru_1416.
* Nicotinate => Nicotinate D-ribonucleotide. Nicotinate D-ribonucleotide + Diphosphate + ADP + Orthophosphate <=> Nicotinate + 5-Phospho-alpha-D-ribose 1-diphosphate + ATP + H2O + H+ (R01724, EC 6.3.4.21). Catalysed by nicotinate phosphoribosyltransferase: Halru_0121.
* Cob(I)alamin => Cobamide coenzyme. ATP + Cob(I)alamin <=> Triphosphate + Cobamide coenzyme (R01492, EC 2.5.1.17). Catalysed by cob(I)alamin adenosyltransferase: Halru_1652; cob(I)alamin adenosyltransferase: Halru_1519.
* Octanoic acid => [Lipoyl-carrier protein E2]-N6-octanoyl-L-lysine. ATP + Octanoic acid + Lipoyl-carrier protein E2 <=> [Lipoyl-carrier protein E2]-N6-octanoyl-L-lysine + AMP + Diphosphate (R12429, EC 6.3.1.20). Catalysed by lipoate---protein ligase: Halru_2376.
* 7,8-Dihydrobiopterin => Tetrahydrobiopterin. Tetrahydrobiopterin + NADP+ <=> 7,8-Dihydrobiopterin + NADPH + H+ (R11765, EC 1.5.1.3). Catalysed by dihydrofolate reductase: Halru_1456.

The pathway described above: Biosynthesis of cofactors - Halovivax ruber
KEGG pathway hru01240
Class: Pathway map

Modules complete in this genome
* Adenine ribonucleotide biosynthesis, IMP => ADP,ATP (M00049)
* Pyrimidine ribonucleotide biosynthesis, UMP => UDP/UTP,CDP/CTP (M00052)
* F420 biosynthesis, archaea (M00378)
* Molybdenum cofactor biosynthesis, GTP => molybdenum cofactor (M00880)
* Coenzyme A biosynthesis, archaea, 2-oxoisovalerate => 4-phosphopantoate => CoA (M00914)
* Pyridoxal phosphate biosynthesis, R5P + glyceraldehyde-3P + glutamine => pyridoxal-P (M00916)
* Thiamine biosynthesis, archaea, AIR (+ NAD+) => TMP/TPP (M00896)
